Gut microbiome atlas model msp_0216: Propanoate metabolism
Organism: Odoribacter laneus (metagenomic species pangenome msp_0216)
8 reactions.
The model file names no subsystems; reactions are grouped by the subsystem or pathway that their identifiers have in BiGG, VMH, KEGG or MetaCyc, so a group may be only a fragment of its pathway.

1. 2-Hydroxybutyrate:NAD+ oxidoreductase, EC 1.1.1.27
   NADH + H+ + 2-Oxobutyrate -> NAD + 2-Hydroxybutyrate  (cytosol)

2. Glycerone-phosphate phospho-lyase, EC 4.2.3.3
   Glycerone-phosphate -> Phosphate + H+ + 2-Oxopropanal  (cytosol)

3. aldose reductase (methylglyoxal), EC 1.1.1.-
   NADPH + H+ + 2-Oxopropanal -> NADP + Acetol  (cytosol)

4. Acetoacetyl-CoA:acetate CoA-transferase, EC 2.8.3.8
   Acetate + Acetoacetyl-CoA <-> Acetyl-CoA + Acetoacetate  (cytosol)

5. Acetyl-CoA:formate C-acetyltransferase, EC 2.3.1.54
   CoA + 2-Oxobutyrate -> Formate + Propionyl-CoA  (cytosol)

6. acetyl-CoA:phosphate acetyltransferase, EC 2.3.1.8
   Phosphate + H+ + Propionyl-CoA <-> CoA + Propionyl phosphate  (cytosol)

7. ATP:acetate phosphotransferase, EC 2.7.2.1, 2.7.2.15
   ADP + Propionyl phosphate -> ATP + H+ + Propionate  (cytosol)

8. Propanoyl-CoA:(acceptor) 2,3-oxidoreductase, EC 1.3.99.3
   Propionyl-CoA + Electron-transferring flavoprotein <-> Acrylyl-CoA + Reduced electron-transferring flavoprotein  (cytosol)